SRR9206215.asm1 (Gibbons-Lab/2021_microbiome_course_data): Stickland Reaction
Organism: an organism or community that the file does not name
3 reactions and 2 genes.
The model file names no subsystems; reactions are grouped by the subsystem or pathway that their identifiers have in BiGG, VMH, KEGG or MetaCyc, so a group may be only a fragment of its pathway.

- (S)-3-Methyl-2-oxopentanoate + L-Glutamate ⇌ 2-Oxoglutarate + L-Isoleucine in the cytosol. Branched-chain-amino-acid transaminase, encoded by k141_16_52.
- (S)-3-Methyl-2-oxopentanoate + CoA + 4 H+ + NAD+ → CO2 + 2-methylbutanoyl-CoA + NADH in the cytosol. OIVD2E, no gene assigned.
- 3-Methyl-2-oxobutanoate + CoA + Oxidized ferredoxin → CO2 + Reduced ferredoxin + H+ + Isobutyryl-CoA in the cytosol. VOR2bE, encoded by k141_54_66.

Genes: k141_16_52, k141_54_66